CoA synthesis in Klebsiella sp MS 92 3
Subsystem of AGORA2 Klebsiella sp MS 92 3, a genome-scale metabolic model of Klebsiella sp MS 92 3, version 2.01. It holds 11 reactions and 11 genes.
Reactions are grouped by the subsystem they have in other AGORA2 strains.

1. 3-methyl-2-oxobutanoate hydroxymethyltransferase (MOHMT), EC 2.1.2.11
   3-methyl-2-oxobutanoate + Water + 5,10-Methylenetetrahydrofolate => 2-Dehydropantoate + 5,6,7,8-Tetrahydrofolate  (cytoplasm)
   Genes: HMPREF9538_RS07500

2. 2 dehydropantoate 2 reductase (DPRr), EC 1.1.1.169
   2-Dehydropantoate + proton + Nicotinamide adenine dinucleotide phosphate - reduced <=> Nicotinamide adenine dinucleotide phosphate + (R)-Pantoate  (cytoplasm)
   Genes: HMPREF9538_RS05160 or HMPREF9538_RS01900 or HMPREF9538_RS06030

3. pantothenate synthase (PANTS), EC 6.3.2.1
   beta-alanine + ATP + (R)-Pantoate => AMP + proton + (R)-Pantothenate + Diphosphate  (cytoplasm)
   Genes: HMPREF9538_RS07505

4. Pantothenate Kinase (PNTK), EC 2.7.1.33
   ATP + (R)-Pantothenate => D-4-Phosphopantothenate + ADP + proton  (cytoplasm)
   Genes: HMPREF9538_RS23800

5. Phosphopantothenate-Cysteine Ligase (PPNCL3), EC 6.3.2.-, 6.3.2.5
   D-4-Phosphopantothenate + ATP + L-cysteine => N-((R)-4-Phosphopantothenoyl)-L-cysteine + AMP + proton + Diphosphate  (cytoplasm)
   Genes: HMPREF9538_RS25555

6. Phosphopantothenoylcysteine Decarboxylase (PPCDC), EC 4.1.1.36
   N-((R)-4-Phosphopantothenoyl)-L-cysteine + proton => Carbon dioxide + Pantetheine 4-phosphate  (cytoplasm)
   Genes: HMPREF9538_RS25555 and HMPREF9538_RS25555

7. Phosphopantetheine Adenylyltransferase (Ec 2.7.7.3) (PTPAT)
   ATP + proton + Pantetheine 4-phosphate => Dephospho-CoA + Diphosphate  (cytoplasm)
   Genes: HMPREF9538_RS25580

8. Dephospho Coenzyme A Kinase (DPCOAK), EC 2.7.1.24
   ATP + Dephospho-CoA => ADP + Coenzyme A + proton  (cytoplasm)
   Genes: HMPREF9538_RS05540

9. (R)-4-Phosphopantothenate:L-Cysteine Ligase Ec:6.3.2.5 (r0671)
   D-4-Phosphopantothenate + CTP + L-cysteine => N-((R)-4-Phosphopantothenoyl)-L-cysteine + CMP + proton + Diphosphate  (cytoplasm)
   Genes: HMPREF9538_RS25555

10. acyl-carrier protein synthase (ACPS1), EC 2.7.8.7
   apoprotein + Coenzyme A => acyl carrier protein + proton + adenosine 3,5-bismonophosphate(4-)  (cytoplasm)
   Genes: HMPREF9538_RS10685

11. [acyl-carrier-protein] phosphodiesterase (ACPpds), EC 3.1.4.14
   acyl carrier protein + Water => apoprotein + proton + Pantetheine 4-phosphate  (cytoplasm)
   Genes: HMPREF9538_RS11825